Cardiolipin Biosynthesis CL(18:2(9Z,12Z)/18:2(9Z,12Z)/22:5(4Z,7Z,10Z,13Z,16Z)/18:1(9Z)) (SMP0071839, PW072855)

Organism: Mus musculus
Category: Metabolic

Description:
Cardiolipin (CL) is an important component of the inner mitochondrial membrane where it constitutes about 20% of the total lipid composition. It is essential for the optimal function of numerous enzymes that are involved in mitochondrial energy metabolism (Wikipedia). Cardiolipin biosynthesis occurs mainly in the mitochondria, but there also exists an alternative synthesis route for CDP-diacylglycerol that takes place in the endoplasmic reticulum. This second route may supplement this pathway. All membrane-localized enzymes are coloured dark green in the image. First, dihydroxyacetone phosphate (or glycerone phosphate) from glycolysis is used by the cytosolic enzyme glycerol-3-phosphate dehydrogenase [NAD(+)] to synthesize sn-glycerol 3-phosphate. Second, the mitochondrial outer membrane enzyme glycerol-3-phosphate acyltransferase esterifies an acyl-group to the sn-1 position of sn-glycerol 3-phosphate to form 1-acyl-sn-glycerol 3-phosphate (lysophosphatidic acid or LPA). Third, the enzyme 1-acyl-sn-glycerol-3-phosphate acyltransferase converts LPA into phosphatidic acid (PA or 1,2-diacyl-sn-glycerol 3-phosphate) by esterifying an acyl-group to the sn-2 position of the glycerol backbone. PA is then transferred to the inner mitochondrial membrane to continue cardiolipin synthesis. Fourth, magnesium-dependent phosphatidate cytidylyltransferase catalyzes the conversion of PA into CDP-diacylglycerol. Fifth, CDP-diacylglycerol--glycerol-3-phosphate 3-phosphatidyltransferase synthesizes phosphatidylglycerophosphate (PGP). Sixth, phosphatidylglycerophosphatase and protein-tyrosine phosphatase dephosphorylates PGP to form phosphatidylglycerol (PG). Last, cardiolipin synthase catalyzes the synthesis of cardiolipin by transferring a phosphatidyl group from a second CDP-diacylglycerol to PG. It requires a divalent metal cation cofactor.

Proteins:
Glycerol-3-phosphate acyltransferase 1, mitochondrial (Gpam, Q61586); Phosphatidylglycerophosphatase and protein-tyrosine phosphatase 1 (Ptpmt1, Q66GT5); CDP-diacylglycerol--glycerol-3-phosphate 3-phosphatidyltransferase, mitochondrial (Pgs1, Q8BHF7); Phosphatidate cytidylyltransferase 2 (Cds2, Q99L43); 1-acyl-sn-glycerol-3-phosphate acyltransferase epsilon (Agpat5, Q9D1E8); Cardiolipin synthase (CMP-forming) (Crls1, Q80ZM8); Glycerol-3-phosphate dehydrogenase [NAD(+)], cytoplasmic (Gpd1, P13707)

Metabolites:
CDP-DG(18:2(9Z,12Z)/18:2(9Z,12Z)); CDP-DG(22:5(4Z,7Z,10Z,13Z,16Z)/18:1(9Z)); CL(18:2(9Z,12Z)/18:2(9Z,12Z)/22:5(4Z,7Z,10Z,13Z,16Z)/18:1(9Z)); Coenzyme A; Cytidine monophosphate; Cytidine triphosphate; Dihydroxyacetone phosphate; Glycerol 3-phosphate; Hydrogen Ion; LPA(18:2(9Z,12Z)/0:0); Linoleoyl-CoA; NAD; NADH; PA(18:2(9Z,12Z)/18:2(9Z,12Z)); PG(18:2(9Z,12Z)/18:2(9Z,12Z)); PGP(18:2(9Z,12Z)/18:2(9Z,12Z)); Phosphate; Pyrophosphate; Water

Steps:
1. NADH + Dihydroxyacetone phosphate + Hydrogen Ion => NAD + Glycerol 3-phosphate; catalysed by Glycerol-3-phosphate dehydrogenase [NAD(+)], cytoplasmic (Gpd1)
2. Linoleoyl-CoA + Glycerol 3-phosphate => Coenzyme A + LPA(18:2(9Z,12Z)/0:0); catalysed by Glycerol-3-phosphate acyltransferase 1, mitochondrial (Gpam)
3. Linoleoyl-CoA + LPA(18:2(9Z,12Z)/0:0) => Coenzyme A + PA(18:2(9Z,12Z)/18:2(9Z,12Z)); catalysed by 1-acyl-sn-glycerol-3-phosphate acyltransferase epsilon (Agpat5)
4. Transport: PA(18:2(9Z,12Z)/18:2(9Z,12Z)) [Mitochondrial Outer Membrane] => PA(18:2(9Z,12Z)/18:2(9Z,12Z)) [Mitochondrial Inner Membrane]
5. Cytidine triphosphate + PA(18:2(9Z,12Z)/18:2(9Z,12Z)) => CDP-DG(18:2(9Z,12Z)/18:2(9Z,12Z)) + Pyrophosphate; catalysed by Phosphatidate cytidylyltransferase 2 (Cds2); EC 2.7.7.41
6. CDP-DG(18:2(9Z,12Z)/18:2(9Z,12Z)) + Glycerol 3-phosphate => Cytidine monophosphate + PGP(18:2(9Z,12Z)/18:2(9Z,12Z)); catalysed by CDP-diacylglycerol--glycerol-3-phosphate 3-phosphatidyltransferase, mitochondrial (Pgs1); EC 2.7.8.5
7. Water + PGP(18:2(9Z,12Z)/18:2(9Z,12Z)) => Phosphate + PG(18:2(9Z,12Z)/18:2(9Z,12Z)); catalysed by Phosphatidylglycerophosphatase and protein-tyrosine phosphatase 1 (Ptpmt1)
8. CDP-DG(22:5(4Z,7Z,10Z,13Z,16Z)/18:1(9Z)) + PG(18:2(9Z,12Z)/18:2(9Z,12Z)) => Cytidine monophosphate + CL(18:2(9Z,12Z)/18:2(9Z,12Z)/22:5(4Z,7Z,10Z,13Z,16Z)/18:1(9Z)); catalysed by Cardiolipin synthase (CMP-forming) (Crls1)

Linked pathways:
Glycolysis via Dihydroxyacetone phosphate